Path2Models BMID000000140461: Folate biosynthesis
Organism: Kangiella koreensis (strain DSM 16069 / KCTC 12182 / SW-125)
26 reactions and 26 genes.
The model assigns no subsystems; reactions are grouped by the KEGG pathway of their KEGG reaction, so a group may be only a fragment of its pathway. Arrows are two-way because the pipeline did not curate directions.

reaction | equation | compartment | EC | gene rule | PMID
dihydrofolate:NAD+ oxidoreductase | H(+) + NADH(2-) + folate <=> dihydrofolate(2-) + NAD(+) | intracellular | 1.5.1.3 | Kkor_2415 | -
5,6,7,8-tetrahydrofolate:NAD+ oxidoreductase | H(+) + NADH(2-) + dihydrofolate(2-) <=> (6S)-5,6,7,8-tetrahydrofolate + NAD(+) | intracellular | 1.5.1.3 | Kkor_2415 | -
5,6,7,8-tetrahydrofolate:NAD+ oxidoreductase | 2 H(+) + 2 NADH(2-) + folate <=> (6S)-5,6,7,8-tetrahydrofolate + 2 NAD(+) | intracellular | 1.5.1.3 | Kkor_2415 | -
5,6,7,8-tetrahydrofolate:NADP+ oxidoreductase | H(+) + dihydrofolate(2-) + NADPH <=> NADP(+) + (6S)-5,6,7,8-tetrahydrofolate | intracellular | 1.5.1.3 | Kkor_2415 or MetaCyc_GHCO_2465_MONOMER | -
dihydrofolate:NADP+ oxidoreductase | H(+) + NADPH + folate <=> dihydrofolate(2-) + NADP(+) | intracellular | 1.5.1.3 | Kkor_2415 | -
7,8-dihydropteroate:L-glutamate ligase (ADP-forming) | H(+) + dihydrofolate(2-) + ADP + phosphate <=> ATP + L-glutamate + 7,8-dihydropteroate | intracellular | 6.3.2.12, 6.3.2.17 | Kkor_1483 or MetaCyc_GHCO_1515_MONOMER | -
2-amino-4-hydroxy-6-hydroxymethyl-7,8-dihydropteridine-diphosphate:4-aminobenzoate 2-amino-4-hydroxydihydropteridine-6-methenyltransferase | 2-Amino-4-hydroxy-6-hydroxymethyl-7,8-dihydropteridine diphosphate + 4-aminobenzoate <=> diphosphate(3-) + 7,8-dihydropteroate | intracellular | 2.5.1.15 | Kkor_2366 or MetaCyc_GHCO_2416_MONOMER | -
2-amino-4-hydroxy-6-hydroxymethyl-7,8-dihydropteridine:4-aminobenzoate 2-amino-4-hydroxydihydropteridine-6-methenyltransferase | H2O + 7,8-dihydropteroate <=> 4-aminobenzoate + 2-amino-6-(hydroxymethyl)-7,8-dihydropteridin-4-ol | intracellular | 2.5.1.15 | Kkor_2366 | -
ATP:2-amino-4-hydroxy-6-hydroxymethyl-7,8-dihydropteridine 6'-pyrophosphotransferase | H(+) + 2-Amino-4-hydroxy-6-hydroxymethyl-7,8-dihydropteridine diphosphate + AMP <=> ATP + 2-amino-6-(hydroxymethyl)-7,8-dihydropteridin-4-ol | intracellular | 2.7.6.3 | Kkor_0353 or Kkor_2165 or MetaCyc_GHCO_2213_MONOMER or MetaCyc_GHCO_355_MONOMER | -
2-amino-4-hydroxy-6-(D-erythro-1,2,3-trihydroxypropyl)-7,8-dihydropteridine glycolaldehyde-lyase | 7,8-dihydroneopterin <=> glycolaldehyde + 2-amino-6-(hydroxymethyl)-7,8-dihydropteridin-4-ol | intracellular | 4.1.2.25 | Kkor_2166 or MetaCyc_GHCO_2214_MONOMER | -
4-amino-4-deoxychorismate pyruvate-lyase | H(+) + pyruvate + 4-aminobenzoate <=> 4-amino-4-deoxychorismate(1-) | intracellular | 4.1.3.38 | Kkor_1191 or MetaCyc_GHCO_1218_MONOMER or MetaCyc_GHCO_1219_MONOMER | -
chorismate:L-glutamine aminotransferase | chorismate(2-) + L-glutamine zwitterion <=> 4-amino-4-deoxychorismate(1-) + L-glutamate | intracellular | 2.6.1.85 | Kkor_0996 or MetaCyc_GHCO_1017_MONOMER | -
Tetrahydrofolyl-[Glu](n):L-glutamate gamma-ligase (ADP-forming) | Tetrahydrofolyl-[Glu](n) + ATP + L-glutamate <=> Tetrahydrofolyl-[Glu](n) + ADP + phosphate | intracellular | 6.3.2.17 | Kkor_1483 | -
Tetrahydrofolate:L-glutamate gamma-ligase (ADP-forming) | ATP + (6S)-5,6,7,8-tetrahydrofolate + L-glutamate <=> a tetrahydrofolate-glutamate + ADP + phosphate | intracellular | 6.3.2.17 | Kkor_1483 | -
GTP 8,9-lyase (cyclic pyranopterin monophosphate-forming) | H2O + GTP <=> diphosphate(3-) + cyclic pyranopterin monophosphate hydrate | intracellular | 4.1.99.18 | Kkor_1331 or Kkor_1338 | -
R09395 | cyclic pyranopterin monophosphate hydrate + 2 a sulfur acceptor <=> Molybdopterin | intracellular | - | Kkor_1332 or Kkor_1333 | -
R04638 | H2O + 7,8-dihydroneopterin 3'-triphosphate(4-) <=> H(+) + diphosphate(3-) + 7,8-dihydroneopterin 3'-phosphate(2-) | intracellular | 3.6.1.-, 3.6.1.n4 | - | -
R04621 | phosphate + 7,8-dihydroneopterin <=> 7,8-dihydroneopterin 3'-phosphate(2-) + H2O | intracellular | 3.6.1.- | - | -
5,6,7,8-tetrahydrofolate:NADP+ oxidoreductase | 2 H(+) + 2 NADPH + folate <=> 2 NADP(+) + (6S)-5,6,7,8-tetrahydrofolate | intracellular | 1.5.1.3 | Kkor_2415 | -
7-aminomethyl-7-carbaguanine:NADP+ oxidoreductase | 3 H(+) + 7-cyano-7-deazaguanine + 2 NADPH <=> 7-ammoniomethyl-7-deazaguanine + 2 NADP(+) | intracellular | 1.7.1.13 | Kkor_0725 or MetaCyc_GHCO_740_MONOMER | -
2-Amino-4-hydroxy-6-(erythro-1,2,3-trihydroxypropyl) dihydropteridine triphosphate hydrolase | H(+) + H2O + 7,8-dihydroneopterin 3'-triphosphate(4-) <=> 2,5-Diamino-6-(5'-triphosphoryl-3',4'-trihydroxy-2'-oxopentyl)- amino-4-oxopyrimidine | intracellular | 3.5.4.16 | Kkor_0965 | -
2,5-Diaminopyrimidine nucleoside triphosphate mutase | H(+) + triaminopyrimidine triphosphate <=> 2,5-Diamino-6-(5'-triphosphoryl-3',4'-trihydroxy-2'-oxopentyl)- amino-4-oxopyrimidine | intracellular | 3.5.4.16 | Kkor_0965 | -
GTP 8,9-hydrolase | H(+) + H2O + GTP <=> Formamidopyrimidine nucleoside triphosphate | intracellular | 3.5.4.16 | Kkor_0965 | -
formamidopyrimidine nucleoside triphosphate amidohydrolase | H2O + Formamidopyrimidine nucleoside triphosphate <=> 2 H(+) + formate + triaminopyrimidine triphosphate | intracellular | 3.5.4.16 | Kkor_0965 | -
6-carboxy-5,6,7,8-tetrahydropterin ammonia-lyase | H(+) + 6-carboxy-5,6,7,8-tetrahydropterin <=> NH4(+) + 7-carboxy-7-deazaguanine | intracellular | 4.3.99.3 | Kkor_1845 | -
7-carboxy-7-carbaguanine:ammonia ligase (ADP-forming) | H(+) + H2O + 7-cyano-7-deazaguanine + ADP + phosphate <=> NH4(+) + ATP + 7-carboxy-7-deazaguanine | intracellular | 6.3.4.20 | Kkor_1844 | -

Genes: Kkor_2415, MetaCyc_GHCO_2465_MONOMER, Kkor_0996, MetaCyc_GHCO_1017_MONOMER, Kkor_1191, MetaCyc_GHCO_1218_MONOMER, MetaCyc_GHCO_1219_MONOMER, Kkor_1483, MetaCyc_GHCO_1515_MONOMER, Kkor_2366, MetaCyc_GHCO_2416_MONOMER, Kkor_0353, Kkor_2165, MetaCyc_GHCO_2213_MONOMER, MetaCyc_GHCO_355_MONOMER, Kkor_2166, MetaCyc_GHCO_2214_MONOMER, Kkor_0965, Kkor_1331, Kkor_1338, Kkor_1332, Kkor_1333, Kkor_1845, Kkor_1844, Kkor_0725, MetaCyc_GHCO_740_MONOMER